Atrazine degradation in Limosilactobacillus fermentum
Subsystem of Lactobacillus fermentum strain FTDC 8312 (Tjmoutinho/Lactobacillus), a genome-scale metabolic model of Limosilactobacillus fermentum. It holds 4 reactions and 3 genes.
The model file names no subsystems; reactions are grouped by the subsystem or pathway that their identifiers have in BiGG, VMH, KEGG or MetaCyc, so a group may be only a fragment of its pathway.

1. rxn04779 (rxn04779_c), EC 3.5.4.-
   H2O + H+ + Cyromazine <=> NH3 + N-Cyclopropylammeline  (cytosol)
   Genes: 1613_._133_._peg_._678

2. rxn04780 (rxn04780_c), EC 3.5.4.-
   H2O + H+ + N-Cyclopropylammeline <=> NH3 + N-Cyclopropylammelide  (cytosol)
   Genes: 1613_._133_._peg_._678

3. rxn04781 (rxn04781_c), EC 3.5.4.-
   H2O + H+ + N-Cyclopropylammelide <=> Cyanuric acid + Cyclopropylamine  (cytosol)
   Genes: 1613_._133_._peg_._678

4. biuret amidohydrolase (rxn03849_c), EC 3.5.1.84
   H2O + Biuret <=> NH3 + Allophanate  (cytosol)
   Genes: 1613_._133_._peg_._1619 or 1613_._133_._peg_._668